Thiamine metabolism in Vibrio fischeri (strain ATCC 700601 / ES114)
Subsystem of Path2Models BMID000000141632, a genome-scale metabolic model of Vibrio fischeri (strain ATCC 700601 / ES114). It holds 13 reactions and 17 genes.
The model assigns no subsystems; reactions are grouped by the KEGG pathway of their KEGG reaction, so a group may be only a fragment of its pathway. Arrows are two-way because the pipeline did not curate directions.

reaction | equation | compartment | EC | gene rule | PMID
MNXR59331_i: Thiamin hydrolase | H2O + Thiamine <-> H(+) + 4-amino-5-hydroxymethyl-2-methylpyrimidine + 5-(2-hydroxyethyl)-4-methylthiazole | intracellular | 3.5.99.2 | tenA | -
MNXR15334_i: R03472 | 4-amino-5-hydroxymethyl-2-methylpyrimidine <-> 5-amino-1-(5-phosphonato-D-ribosyl)imidazol-3-ium | intracellular | - | thiC | -
MNXR2985_i: ATP:4-amino-5-hydroxymethyl-2-methylpyrimidine 5-phosphotransferase | H(+) + ADP + 4-amino-2-methyl-5-phosphonatomethylpyrimidine(2-) <-> ATP + 4-amino-5-hydroxymethyl-2-methylpyrimidine | intracellular | 2.7.1.49 | thiD or MetaCyc_GIWP_3059_MONOMER | -
MNXR2946_i: ATP:4-methyl-5-(2-hydroxyethyl)-thiazole 2-phosphotransferase | H(+) + ADP + 4-methyl-5-(2-phosphonatooxyethyl)thiazole(2-) <-> ATP + 5-(2-hydroxyethyl)-4-methylthiazole | intracellular | 2.7.1.50 | thiM or MetaCyc_GIWP_3744_MONOMER or MetaCyc_GIWP_3064_MONOMER | -
MNXR48815_i: L-cysteine:[ThiI] sulfurtransferase | L-cysteine zwitterion + [Enzyme]-cysteine <-> L-alanine zwitterion + [Enzyme]-S-sulfanylcysteine | intracellular | 2.8.1.7 | VF_RS03210 | -
MNXR17315_i: R07461 | [Enzyme]-S-sulfanylcysteine + C15813 <-> C15814 | intracellular | - | thiI | -
MNXR55840_i: ATP:4-amino-2-methyl-5-phosphomethylpyrimidine phosphotransferase | 2-Methyl-4-amino-5-hydroxymethylpyrimidine diphosphate + ADP <-> ATP + 4-amino-2-methyl-5-phosphonatomethylpyrimidine(2-) | intracellular | 2.7.4.7 | thiD or MetaCyc_GIWP_3059_MONOMER | -
MNXR55960_i: 2-methyl-4-amino-5-hydroxymethylpyrimidine-diphosphate:4-methyl-5-(2-phosphoethyl)-thiazole 2-methyl-4-aminopyridine-5-methenyltransferase | H(+) + 2-Methyl-4-amino-5-hydroxymethylpyrimidine diphosphate + 4-methyl-5-(2-phosphonatooxyethyl)thiazole(2-) <-> diphosphate(3-) + thiamine(1+) monophosphate(2-) | intracellular | 2.5.1.3 | thiE or thiE or MetaCyc_GIWP_3065_MONOMER or MetaCyc_GIWP_34_MONOMER | -
MNXR17314_i: ATP:[ThiS] adenylyltransferase | diphosphate(3-) + C15813 <-> C15810 + ATP | intracellular | 2.7.7.73 | VF_RS00180 | -
MNXR55959_i: ATP:thiamin-phosphate phosphotransferase | ATP + thiamine(1+) monophosphate(2-) <-> ADP + Thiamine diphosphate | intracellular | 2.7.4.16 | thiL or MetaCyc_GIWP_741_MONOMER | -
MNXR55934_i: Thiamin diphosphate phosphohydrolase | H2O + Thiamine diphosphate <-> H(+) + thiamine(1+) monophosphate(2-) + phosphate | intracellular | 3.6.1.15 | thiL | -
MNXR1819_i: 1-Deoxy-D-xylulose-5-phosphate pyruvate-lyase (carboxylating) | H(+) + pyruvate + D-glyceraldehyde 3-phosphate <-> CO(2) + 1-deoxy-D-xylulose 5-phosphate(2-) | intracellular | 2.2.1.7 | dxs or MetaCyc_GIWP_747_MONOMER | -
MNXR19154_i: 2-(2-carboxy-4-methylthiazol-5-yl)ethyl phosphate isomerase | 2-(2-carboxy-4-methylthiazol-5-yl)ethyl phosphate <-> (R,Z)- 2-(2-carboxy-4-methylthiazol-5(2H)-ylidene)ethyl phosphate | intracellular | 5.3.99.10 | MetaCyc_GIWP_3065_MONOMER | -